# Homologous recombination - Sinorhizobium meliloti 1021
KEGG pathway sme03440
Organism: Sinorhizobium meliloti 1021 (Prokaryotes > Bacteria > Alphaproteobacteria > Sinorhizobium)
The steps and any description are KEGG's general ones. This genome's genes are matched to them by orthology.
Class: Genetic Information Processing > Replication and repair

Homologous recombination (HR) is essential for the accurate repair of DNA double-strand breaks (DSBs), potentially lethal lesions. HR takes place in the late S-G2 phase of the cell cycle and involves the generation of a single-stranded region of DNA, followed by strand invasion, formation of a Holliday junction, DNA synthesis using the intact strand as a template, branch migration and resolution. It is investigated that RecA/Rad51 family proteins play a central role. The breast cancer susceptibility protein Brca2 and the RecQ helicase BLM (Bloom syndrome mutated) are tumor suppressors that maintain genome integrity, at least in part, through HR.

[Genes]
- recJ (SMc00292): Probable single-stranded-DNA-specific exonuclease [K07462; EC 3.1.-.-]
- ssb (SMc01233): Probable single-strand binding protein [K03111]
- recF (SMc02863): DNA repair protein [K03629]
- recO (SMc02635): Recombinational DNA repair protein (RecF pathway) [K03584]
- recR (SMc02908): Probable recombination protein [K06187]
- recA (SMc00760): DNA strand exchange and recombination protein [K03553]
- polA (SMc02850): Probable DNA polymerase I [K02335; EC 2.7.7.7]
- ruvA (SMc03966): Probable holliday junction DNA helicase [K03550]
- ruvB (SMc03965): Probable holliday junction DNA helicase [K03551; EC 5.6.2.4]
- ruvC (SMc03967): Probable holliday junction endodeoxyribonuclease [K01159; EC 3.1.21.10]
- recG (SMc00228): Probable ATP-dependent DNA helicase [K03655; EC 5.6.2.4]
- dnaE1 (SMc01375): Probable DNA polymerase III, alpha chain [K02337; EC 2.7.7.7]
- dnaN (SMc00415): Probable DNA polymerase III, beta chain [K02338; EC 2.7.7.7]
- dnaX (SMc02905): Putative DNA polymerase III subunit TAU protein [K02343; EC 2.7.7.7]
- SMc02802: Putative DNA polymerase III, delta subunit [K02340; EC 2.7.7.7]
- SMc01190: Putative DNA polymerase III, delta' subunit [K02341; EC 2.7.7.7]
- SMa0255: conserved hypothetical protein [K02342; EC 2.7.7.7]
- dnaQ (SMc02789): Probable DNA polymerase III, epsilon chain [K02342; EC 2.7.7.7]
- SMc00586: Putative DNA polymerase III chi subunit [K02339; EC 2.7.7.7]
- priA (SMc02496): Probable primosomal protein N' (replication factor Y) [K04066; EC 5.6.2.4]
